# De Novo Triacylglycerol Biosynthesis TG(22:0/16:0/i-18:0) (SMP0106132, PW107173)

Organism: Rattus norvegicus
Category: Metabolic

## Description
A triglyceride (TG, triacylglycerol, TAG, or triacylglyceride) is an ester derived from glycerol and three fatty acids. Triglycerides are the main constituents of body fat in humans and other animals, as well as vegetable fat. They are also present in the blood to enable the bidirectional transference of adipose fat and blood glucose from the liver, and are a major component of human skin oils (Wikipedia). De novo biosynthesis of triglycerides is also known as the phosphatidic acid pathway, and it is mainly associated with the liver and adipose tissue. All membrane-localized enzymes are coloured dark green in the image. First, dihydroxyacetone phosphate (or glycerone phosphate) from glycolysis is used by the cytosolic enzyme glycerol-3-phosphate dehydrogenase [NAD(+)] to synthesize sn-glycerol 3-phosphate. Second, the mitochondrial outer membrane enzyme glycerol-3-phosphate acyltransferase esterifies an acyl-group to the sn-1 position of sn-glycerol 3-phosphate to form 1-acyl-sn-glycerol 3-phosphate (lysophosphatidic acid or LPA). The next three steps are localized to the endoplasmic reticulum membrane. The enzyme 1-acyl-sn-glycerol-3-phosphate acyltransferase converts LPA into phosphatidic acid (1,2-diacyl-sn-glycerol 3-phosphate) by esterifying an acyl-group to the sn-2 position of the glycerol backbone. Next, magnesium-dependent phosphatidate phosphatase catalyzes the conversion of phosphatidic acid into diacylglycerol. Last, the enzyme diacylglycerol O-acyltransferase synthesizes triacylglycerol from diacylglycerol and a fatty acyl-CoA.

## Steps
1. NADH + Dihydroxyacetone phosphate + Hydrogen Ion => NAD + Glycerol 3-phosphate; catalysed by Glycerol-3-phosphate dehydrogenase [NAD(+)], cytoplasmic (Gpd1l)
2. Docosanoyl-CoA + Glycerol 3-phosphate => Coenzyme A + LPA(22:0/0:0); catalysed by Glycerol-3-phosphate acyltransferase 2, mitochondrial (Gpat2)
3. Transport: LPA(22:0/0:0) [Mitochondrial Outer Membrane] => LPA(22:0/0:0) [Endoplasmic Reticulum Membrane]
4. Palmityl-CoA + LPA(22:0/0:0) => Coenzyme A + PA(22:0/16:0); catalysed by 1-acylglycerol-3-phosphate O-acyltransferase 1
5. Water + PA(22:0/16:0) => DG(22:0/16:0/0:0) + Phosphate; catalysed by Lipin 2
6. DG(22:0/16:0/0:0) + Isooctadecanoyl-CoA => Coenzyme A + TG(22:0/16:0/i-18:0); catalysed by Diacylglycerol O-acyltransferase (Dgat1)

## Linked pathways
Glycolysis via Dihydroxyacetone phosphate

## Proteins
Glycerol-3-phosphate dehydrogenase [NAD(+)] (Gpd1l, D3ZAP9); Glycerol-3-phosphate acyltransferase 2, mitochondrial (Gpat2, D3ZI76); 1-acylglycerol-3-phosphate O-acyltransferase 1; Lipin 2; Diacylglycerol O-acyltransferase 1 (Dgat1, Q9ERM3)

## Metabolites
Coenzyme A; DG(22:0/16:0/0:0); Dihydroxyacetone phosphate; Docosanoyl-CoA; Glycerol 3-phosphate; Hydrogen Ion; Isooctadecanoyl-CoA; LPA(22:0/0:0); NAD; NADH; PA(22:0/16:0); Palmityl-CoA; Phosphate; TG(22:0/16:0/i-18:0); Water